blankName (saracardoso/Metabolic_Models): Pyrimidine metabolism
Organism: Homo sapiens
73 reactions and 75 genes.

reaction | equation | compartment | EC | gene rule | PMID
MAR04030 | ADP + CTP <=> ATP + CDP | mitochondria | 2.7.4.6 | NME1-NME2 or NME3 or NME4 or NME5 or NME7 or NME6 or NME1 or NME2 | 132087
MAR04670 | ADP + dCTP => ATP + dCDP | cytosol | 2.7.4.6 | NME1-NME2 or NME3 or NME4 or NME5 or NME7 or NME6 or NME1 or NME2 | 11768308, 2546816, 2832402 Closed in the default model.
MAR04512 | ADP + dCDP <=> ATP + dCMP | cytosol | 2.7.4.14 | CMPK1 | 10462544, 11912132
MAR04510 | dCMP + H2O => deoxycytidine + Pi | cytosol | 3.1.3.5 | ACP3 or NT5C2 or NT5C1A or NT5C3A or NT5C or NT5E or NT5C3B or RBAK or NT5C1B or NT5M or NT5C1B-RDH14 | 11690631, 17405878, 6284244, 7999131 Closed in the default model.
MAR04513 | ATP + deoxycytidine => ADP + dCMP + H+ | cytosol | 2.7.1.74 | DCK | 12036920, 1657002, 213049, 8399394, 9342341, 9593124
MAR04514 | deoxycytidine + H2O => deoxyuridine + NH3 | cytosol | 3.5.4.14 | AICDA or CDA | -
MAR06623 | deoxyuridine + dGTP => dGDP + dUMP + H+ | cytosol | 2.7.1.21 | TK1 | 11812127 Closed in the default model.
MAR04642 | dUMP + H2O => deoxyuridine + Pi | cytosol | 3.1.3.- | NT5C or NT5M | - Closed in the default model.
MAR04644 | 5,10-methylene-THF + dUMP <=> dihydrofolate + dTMP | cytosol | 2.1.1.45 | TYMS | 15375535, 15992031, 34155, 3567221, 8621617
MAR04056 | dTMP + H2O => Pi + thymidine | cytosol | 3.1.3.5, 3.1.3.35 | ACP3 or NT5C2 or NT5C1A or NT5C3A or NT5C or NT5E or NT5C3B or RBAK or NT5C1B or NT5M or NT5C1B-RDH14 | 14235544, 15262124, 15990964 Closed in the default model.
MAR04485 | 2-deoxy-D-ribose-1-phosphate + thymine <=> Pi + thymidine | cytosol | 2.4.2.1, 2.4.2.4 | TYMP or PNP | 15262124, 15990964
MAR04637 | ADP + dTDP <=> ATP + dTMP | cytosol | 2.7.4.12, 2.7.4.9 | DTYMK | 8845311
MAR04675 | ATP + dUDP => ADP + dUTP | mitochondria | 2.7.4.6 | NME1-NME2 or NME3 or NME4 or NME5 or NME7 or NME6 or NME1 or NME2 | 132087 Closed in the default model.
MAR04643 | dUTP + H2O => dUMP + H+ + PPi | mitochondria | 3.6.1.23, 3.6.1.19 | ITPA or DUT | 8631816
MAR06621 | dUTP + H2O + oxidized thioredoxin <=> thioredoxin + UTP | mitochondria | 1.17.4.1 | (RRM2B and TXN2 and RRM1 and RRM2) or (RRM2B and TXN and RRM1 and RRM2) | 6997299, 8483833
MAR02490: Ribonucleoside-Diphosphate Reductase | thioredoxin + UTP => dUTP + H2O + oxidized thioredoxin | mitochondria | 1.17.4.1 | - | 6997299, 8483833 Closed in the default model.
MAR06615 | dADP + dTTP => dATP + dTDP | mitochondria | 2.7.4.6 | NME1-NME2 or NME3 or NME4 or NME5 or NME7 or NME6 or NME1 or NME2 | 3026468 Closed in the default model.
MAR06612 | dADP + dTDP <=> dATP + dTMP | mitochondria | 2.7.4.9 | DTYMK | 8024690
MAR04484 | dTMP + H2O => Pi + thymidine | mitochondria | 3.1.3.5, 3.1.3.35 | ACP3 or NT5C2 or NT5C1A or NT5C3A or NT5C or NT5E or NT5C3B or RBAK or NT5C1B or NT5M or NT5C1B-RDH14 | 14235544, 15262124, 15990964 Closed in the default model.
MAR08274: DTMP Kinase in Mitochondria | ATP + dTMP => ADP + dTDP | mitochondria | - | DTYMK | 17403938
MAR06616 | dADP + dTTP => dATP + dTDP | nucleus | 2.7.4.6 | NME1-NME2 or NME3 or NME4 or NME5 or NME7 or NME6 or NME1 or NME2 | 3026468 Closed in the default model.
MAR03793 | 2-methyl-3-oxopropanoate + alanine => D-3-amino-isobutanoate + pyruvate | mitochondria | 2.6.1.40 | AGXT2 | 5773299 Closed in the default model.
MAR03931 | H+ + NADPH + oxidized thioredoxin => NADP+ + thioredoxin | cytosol | 1.8.1.9 | TXNRD2 or TXNRD3 or TXNRD1 | 10462449, 11060283, 15110392
MAR04008 | ADP + UDP <=> ATP + UMP | cytosol | 2.7.4.14, 2.7.4.4 | CMPK1 | 10462544, 11912132, 132087, 7581800, 8867780
MAR03970 | H2O + UMP => Pi + uridine | cytosol | 3.1.3.5 | NT5C2 or NT5C1A or NT5C3A or NT5C or NT5E or NT5C3B or NT5C1B or NT5M or NT5C1B-RDH14 | - Closed in the default model.
MAR03969 | ITP + uridine => H+ + IDP + UMP | cytosol | 2.7.1.48 | UCK1 or UCK2 | - Closed in the default model.
MAR04579 | Pi + uridine <=> ribose-1-phosphate + uracil | cytosol | 2.4.2.3 | UPP2 or UPP1 | 8339277
MAR04343 | PRPP + uracil => PPi + UMP | cytosol | 2.4.2.9 | UPRT | -
MAR04345 | 5,6-Dihydrouracil + NADP+ <=> H+ + NADPH + uracil | cytosol | 1.3.1.2 | DPYD | 15450176, 8429016
MAR05299 | ATP + uridine => ADP + H+ + UMP | cytosol | 2.7.1.48 | UCK1 or UCK2 or UCKL1 | 11306702, 9923963 Closed in the default model.
MAR05352 | dUTP + uridine => dUDP + H+ + UMP | cytosol | 2.7.1.48 | UCK1 or UCK2 or UCKL1 | 11306702, 11494055, 64250, 9923963 Closed in the default model.
MAR04034 | 2 ATP + glutamine + H2O + HCO3- => 2 ADP + carbamoyl-phosphate + glutamate + 2 H+ + Pi | cytosol | 6.3.5.5 | CAD | 2472341, 29209, 8089153
MAR04050 | H+ + N-carbamoyl-L-aspartate + Pi <=> aspartate + carbamoyl-phosphate | cytosol | 2.1.3.2 | CAD | 13319326, 29209
MAR04036 | H+ + orotidine-5-phosphate => CO2 + UMP | cytosol | 4.1.1.23 | UMPS | 856170, 8631878, 9042911
MAR04059 | H2O + UDP => H+ + Pi + UMP | endoplasmic reticulum | 3.6.1.5, 3.6.1.6 | ENTPD2 or ENTPD1 or ENTPD3 or CANT1 or ENTPD5 or ENTPD8 or ENTPD4 or ENTPD6 | 10858452
MAR04060 | H2O + UDP => H+ + Pi + UMP | extracellular | 3.6.1.5, 3.6.1.6 | ENTPD2 or ENTPD1 or ENTPD3 or CANT1 or ENTPD5 or ENTPD8 or ENTPD4 or ENTPD6 | 10858452
MAR04127 | H2O + UDP-glucose => glucose-1-phosphate + 2 H+ + UMP | cytosol | 3.6.1.8, 3.6.1.9, 3.6.1.45 | ENPP3 or NUDT14 or ENPP1 | 11579996, 11946484, 12429023, 12846830, 1315502, 2822037, 2848456, 3001038, 4403504, 7532398, 7860751, 8001561 Closed in the default model.
MAR04177 | CMP + H2O => cytidine + Pi | cytosol | 3.1.3.5 | ACP3 or NT5C2 or NT5C1A or NT5C3A or NT5C or NT5E or NT5C3B or RBAK or NT5C1B or NT5M or NT5C1B-RDH14 | 7479738 Closed in the default model.
MAR04182 | cytidine + GTP => CMP + GDP + H+ | cytosol | 2.7.1.- | FAM20B or FN3KRP or NOL9 or FN3K or FGGY | - Closed in the default model.
MAR04580 | cytidine + H2O => NH3 + uridine | cytosol | 3.5.4.5 | AICDA or CDA or APOBEC4 | 17066440, 17560270, 17640070, 17672864, 18306229 Closed in the default model.
MAR04676 | cytidine + dUTP => CMP + dUDP + H+ | cytosol | 2.7.1.48 | UCK1 or UCK2 or UCKL1 | 11306702, 9923963 Closed in the default model.
MAR04179 | CMP + H2O => cytidine + Pi | extracellular | 3.1.3.5 | ACP3 or NT5C2 or NT5C1A or NT5C3A or NT5C or NT5E or NT5C3B or RBAK or NT5C1B or NT5M or NT5C1B-RDH14 | 7479738
MAR04192 | CTP + H2O => CDP + H+ + Pi | extracellular | 3.6.1.5 | ENTPD1 or ENTPD3 or ENTPD8 | 15652174, 16752921, 17095758
MAR04183 | CDP + H2O => CMP + H+ + Pi | extracellular | 3.6.1.5 | ENTPD1 or ENTPD3 or ENTPD8 | 15652174, 16752921, 17095758
MAR04210 | H+ + PEP + UDP => pyruvate + UTP | cytosol | 2.7.1.40 | PKM or PKLR | 1009117, 7154942
MAR06627 | dTDP + H+ + PEP <=> dTTP + pyruvate | cytosol | 2.7.1.40 | PKM or PKLR | 8967971, 10585400
MAR06614 | dADP + dTTP => dATP + dTDP | cytosol | 2.7.4.6 | NME1-NME2 or NME3 or NME4 or NME5 or NME7 or NME6 or NME1 or NME2 | 3026468 Closed in the default model.
MAR04635 | ADP + dTTP => ATP + dTDP | cytosol | 2.7.4.6 | NME1-NME2 or NME3 or NME4 or NME5 or NME7 or NME6 or NME1 or NME2 | 132087 Closed in the default model.
MAR04006 | ADP + UTP => ATP + UDP | cytosol | 2.7.4.6 | NME1-NME2 or NME3 or NME4 or NME5 or NME7 or NME6 or NME1 or NME2 | 132087 Closed in the default model.
MAR04032 | ATP + NH3 + UTP => ADP + CTP + H+ + Pi | cytosol | 6.3.4.2 | CTPS2 or CTPS1 | 10064135, 7695960, 8365402, 932036
MAR04028 | ADP + CTP => ATP + CDP | cytosol | 2.7.4.6 | NME1-NME2 or NME3 or NME4 or NME5 or NME7 or NME6 or NME1 or NME2 | 132087 Closed in the default model.
MAR04194 | ATP + glutamine + H2O + UTP => ADP + CTP + glutamate + 2 H+ + Pi | cytosol | 6.3.4.2 | CTPS2 or CTPS1 | 16820675, 932036
MAR04211 | H2O + UTP => H+ + PPi + UMP | extracellular | 3.6.1.19 | ITPA | 15652174, 16752921, 17095758
MAR04346 | 5,6-Dihydrouracil + H2O => 3-ureidopropionate + H+ | cytosol | 3.5.2.2 | DPYSL2 or DPYSL3 or DPYS | 2827580 Closed in the default model.
MAR04470 | H+ + NADH + thymine => dihydrothymine + NAD+ | cytosol | 1.3.1.2 | DPYD | 1260500, 8615641
MAR04736 | dihydrothymine + H2O => 3-ureidoisobutyrate + H+ | cytosol | 3.5.2.2 | DPYS | 17065093
MAR04819 | 3-ureidoisobutyrate + H+ + H2O => CO2 + D-3-amino-isobutanoate + NH3 | cytosol | 3.5.1.6 | UPB1 | 10542323, 3678231
MAR00096: Beta-Ureidopropionase (D-3-Amino-Isobutanoate Forming) | 3-ureidoisobutyrate + 2 H+ + H2O => CO2 + D-3-amino-isobutanoate + NH4+ | cytosol | 3.5.1.6 | UPB1 | 11508704, 5773299 Closed in the default model.
MAR04471 | H+ + NADH + thymine => dihydrothymine + NAD+ | mitochondria | 1.3.1.2 | DPYD | 1260500, 8615641
MAR04472 | H+ + NADPH + thymine => dihydrothymine + NADP+ | cytosol | 1.3.1.2 | DPYD | 15450176
MAR04577 | orotidine-5-phosphate + PPi <=> orotate + PRPP | cytosol | 2.4.2.10 | UMPS | 6338005
MAR04575 | (S)-dihydroorotate [cytosol] + ubiquinone [mitochondria] <=> orotate [cytosol] + ubiquinol [mitochondria] | several | 1.3.5.2, 1.3.1.14 | DHODH | 184741, 199900, 216313, 2540819, 3733756, 6186531, 7196415, 8925840, 9179295
MAR04608 | (S)-dihydroorotate + H2O <=> H+ + N-carbamoyl-L-aspartate | cytosol | 3.5.2.3 | CAD | 2903106, 4831620
MAR04672 | dCTP + H2O => dUTP + NH3 | cytosol | 3.5.4.13 | - | - Closed in the default model.
MAR04673 | ADP + dUTP => ATP + dUDP | cytosol | 2.7.4.6 | NME1-NME2 or NME3 or NME4 or NME5 or NME7 or NME6 or NME1 or NME2 | 132087 Closed in the default model.
MAR11398: DUTP Diphosphatase | dUTP + H2O => dUMP + H+ + PPi | cytosol | - | - | - Closed in the default model.
MAR06622 | thioredoxin + UTP => dUTP + H2O + oxidized thioredoxin | nucleus | 1.17.4.1 | (RRM2B and TXN2 and RRM1 and RRM2) or (RRM2B and TXN and RRM1 and RRM2) | 6997299, 8483833
MAR06624 | deoxyuridine + dGTP => dGDP + dUMP + H+ | mitochondria | 2.7.1.21 | TK2 | 11812127
MAR08072 | 2-deoxy-D-ribose-1-phosphate + H2O => deoxyribose + Pi | cytosol | - | - | -
MAR08637 | cytosine + H2O => NH3 + uracil | cytosol | - | - | -
MAR02120: 2-Deoxyguanosine 5-Triphosphate Pyrophosphohydrolase | H2O + dGTP <=> H+ + PPi + dGMP | extracellular | 3.6.1.19 | ITPA | 15652174, 16752921, 17095758
MAR02125: DTTP Nucleotidohydrolase | H2O + dTTP <=> H+ + Pi + dTDP | extracellular | 3.6.1.39 | ENTPD1 or ENTPD3 or ENTPD8 | 1320895, 6097526, 6297538
MAR02124: DTDP Diphosphohydrolase | H2O + dTDP <=> H+ + Pi + dTMP | extracellular | 3.6.1.5 | ENTPD1 or ENTPD3 or ENTPD8 | 15652174, 16752921, 17095758

Genes: NME1-NME2, NME3, NME4, NME5, NME7, NME6, NME1, NME2, AGXT2, TXNRD2, TXNRD3, TXNRD1, UCK1, UCK2, NT5C2, NT5C1A, NT5C3A, NT5C, NT5E, NT5C3B, NT5C1B, NT5M, NT5C1B-RDH14, CMPK1, CTPS2, CTPS1, CAD, UMPS, ACP3, RBAK, ENTPD2, ENTPD1, ENTPD3, CANT1, ENTPD5, ENTPD8, ENTPD4, ENTPD6, ENPP3, NUDT14, ENPP1, FAM20B, FN3KRP, NOL9, FN3K, FGGY, PKM, PKLR, ITPA, UPRT, DPYD, DPYSL2, DPYSL3, DPYS, TYMP, PNP, DCK, AICDA, CDA, UPP2, UPP1, APOBEC4, DHODH, DTYMK, DUT, TYMS, UCKL1, UPB1, RRM2B, TXN2, RRM1, RRM2, TXN, TK1, TK2